One subsystem of SRR9220399.asm1 (Gibbons-Lab/2021_microbiome_course_data), a genome-scale metabolic model of an organism or community that the file does not name: 23 reactions and 27 genes.
The model file names no subsystems; reactions are grouped by the subsystem or pathway that their identifiers have in BiGG, VMH, KEGG or MetaCyc, so a group may be only a fragment of its pathway.

1. GABA transport via ABC system  periplasm
   4-Aminobutanoate [periplasm] + ATP [cytosol] + H2O [cytosol] -> 4-Aminobutanoate [cytosol] + ADP [cytosol] + H+ [cytosol] + Phosphate [cytosol]
   Genes: k141_42_39 and k141_53_16 and k141_75_36

2. L Alaninylglutamate  LalaLglu  transport via ABC system  periplasm
   L-alanine-L-glutamate [periplasm] + ATP [cytosol] + H2O [cytosol] -> L-alanine-L-glutamate [cytosol] + ADP [cytosol] + H+ [cytosol] + Phosphate [cytosol]
   Genes: k141_165_18 and k141_165_19 and k141_165_20 and k141_165_21 and k141_165_22

3. L Alaninylhistidine  Ala His  transport via ABC system  periplasm
   L alaninylhistidine [periplasm] + ATP [cytosol] + H2O [cytosol] -> ADP [cytosol] + L alaninylhistidine [cytosol] + H+ [cytosol] + Phosphate [cytosol]
   Genes: k141_165_18 and k141_165_19 and k141_165_20 and k141_165_21 and k141_165_22

4. L Alaninylleucine  Ala Leu  transport via ABC system  periplasm
   L alaninylleucine [periplasm] + ATP [cytosol] + H2O [cytosol] -> ADP [cytosol] + L alaninylleucine [cytosol] + H+ [cytosol] + Phosphate [cytosol]
   Genes: k141_165_18 and k141_165_19 and k141_165_20 and k141_165_21 and k141_165_22

5. L Alaninylthreonine  Ala thr  transport via ABC system  periplasm
   L alaninylthreonine [periplasm] + ATP [cytosol] + H2O [cytosol] -> ADP [cytosol] + L alaninylthreonine [cytosol] + H+ [cytosol] + Phosphate [cytosol]
   Genes: k141_165_18 and k141_165_19 and k141_165_20 and k141_165_21 and k141_165_22

6. L Alaninyltryptophan  Ala Trp  transport via ABC system  periplasm
   L alaninyltryptophan [periplasm] + ATP [cytosol] + H2O [cytosol] -> ADP [cytosol] + L alaninyltryptophan [cytosol] + H+ [cytosol] + Phosphate [cytosol]
   Genes: k141_165_18 and k141_165_19 and k141_165_20 and k141_165_21 and k141_165_22

7. Carnosine transport via ABC system  periplasm
   ATP [cytosol] + L-Carnosine [periplasm] + H2O [cytosol] -> ADP [cytosol] + L-Carnosine [cytosol] + H+ [cytosol] + Phosphate [cytosol]
   Genes: k141_165_18 and k141_165_19 and k141_165_20 and k141_165_21 and k141_165_22

8. D Ornithine transport via ABC system  periplasm
   ATP [cytosol] + H2O [cytosol] + D-Ornithine [periplasm] -> ADP [cytosol] + H+ [cytosol] + D-Ornithine [cytosol] + Phosphate [cytosol]
   Genes: k141_186_68 and k141_186_69 and k141_186_70 and k141_42_44

9. D valine transport via ABC system  periplasm
   ATP [cytosol] + H2O [cytosol] + D Valine [periplasm] -> ADP [cytosol] + H+ [cytosol] + Phosphate [cytosol] + D Valine [cytosol]
   Genes: k141_256_24 and k141_256_27 and k141_256_28 and k141_256_29 and k141_256_30

10. L Glycinylglutamine  Gly Gln  transport via ABC system  periplasm
   ATP [cytosol] + L glycinylglutamine [periplasm] + H2O [cytosol] -> ADP [cytosol] + L glycinylglutamine [cytosol] + H+ [cytosol] + Phosphate [cytosol]
   Genes: k141_165_18 and k141_165_19 and k141_165_20 and k141_165_21 and k141_165_22

11. L Glycinylglutamate  Gly Glu  transport via ABC system  periplasm
   ATP [cytosol] + L glycinylglutamate [periplasm] + H2O [cytosol] -> ADP [cytosol] + L glycinylglutamate [cytosol] + H+ [cytosol] + Phosphate [cytosol]
   Genes: k141_165_18 and k141_165_19 and k141_165_20 and k141_165_21 and k141_165_22

12. L Glycinilglycine  Gly Gly  transport via ABC system  periplasm
   ATP [cytosol] + Glycylglycine [periplasm] + H2O [cytosol] -> ADP [cytosol] + Glycylglycine [cytosol] + H+ [cytosol] + Phosphate [cytosol]
   Genes: k141_165_18 and k141_165_19 and k141_165_20 and k141_165_21 and k141_165_22

13. L Glycinylmethionine  Gly Met  transport via ABC system  periplasm
   ATP [cytosol] + L Glycinylmethionine [periplasm] + H2O [cytosol] -> ADP [cytosol] + L Glycinylmethionine [cytosol] + H+ [cytosol] + Phosphate [cytosol]
   Genes: k141_165_18 and k141_165_19 and k141_165_20 and k141_165_21 and k141_165_22

14. L Glycinilphenylalanin  Gly Phe  transport via ABC system  periplasm
   ATP [cytosol] + Glycylphenylalanine [periplasm] + H2O [cytosol] -> ADP [cytosol] + Glycylphenylalanine [cytosol] + H+ [cytosol] + Phosphate [cytosol]
   Genes: k141_165_18 and k141_165_19 and k141_165_20 and k141_165_21 and k141_165_22

15. L Glycinylserine  Gly Ser  transport via ABC system  periplasm
   ATP [cytosol] + L glycinylserine [periplasm] + H2O [cytosol] -> ADP [cytosol] + L glycinylserine [cytosol] + H+ [cytosol] + Phosphate [cytosol]
   Genes: k141_165_18 and k141_165_19 and k141_165_20 and k141_165_21 and k141_165_22

16. L Histidinylglycine  His Gly  transport via ABC system  periplasm
   ATP [cytosol] + H2O [cytosol] + L histidinylglycine [periplasm] -> ADP [cytosol] + H+ [cytosol] + L histidinylglycine [cytosol] + Phosphate [cytosol]
   Genes: k141_165_18 and k141_165_19 and k141_165_20 and k141_165_21 and k141_165_22

17. L Histidinylhistidine  His His  transport via ABC system  periplasm
   ATP [cytosol] + H2O [cytosol] + L histidinylhistidine [periplasm] -> ADP [cytosol] + H+ [cytosol] + L histidinylhistidine [cytosol] + Phosphate [cytosol]
   Genes: k141_165_18 and k141_165_19 and k141_165_20 and k141_165_21 and k141_165_22

18. L leucylleucine  leuleu  transport via ABC system  periplasm
   ATP [cytosol] + H2O [cytosol] + Leucylleucine [periplasm] -> ADP [cytosol] + H+ [cytosol] + Leucylleucine [cytosol] + Phosphate [cytosol]
   Genes: k141_165_18 and k141_165_19 and k141_165_20 and k141_165_21 and k141_165_22

19. Phenylacetaldehyde transport via ABC system  periplasm
   ATP [cytosol] + H2O [cytosol] + Phenylacetaldehyde [periplasm] -> ADP [cytosol] + H+ [cytosol] + Phenylacetaldehyde [cytosol] + Phosphate [cytosol]
   Genes: k141_42_97

20. Phenyl ethylamine transport via ABC system  periplasm
   ATP [cytosol] + H2O [cytosol] + Phenethylamine [periplasm] -> ADP [cytosol] + H+ [cytosol] + Phenethylamine [cytosol] + Phosphate [cytosol]
   Genes: k141_42_97

21. Siroheme transport via ABC system  periplasm to cytosol
   ATP [cytosol] + H2O [cytosol] + Siroheme [periplasm] -> ADP [cytosol] + H+ [cytosol] + Phosphate [cytosol] + Siroheme [cytosol]
   Genes: k141_108_2 and k141_245_86 and k141_245_88

22. Urea transport via ABC system (periplasm)
   ATP [cytosol] + H2O [cytosol] + Urea [periplasm] -> ADP [cytosol] + H+ [cytosol] + Phosphate [cytosol] + Urea [cytosol]
   Genes: k141_256_27 and k141_256_29 and k141_256_30

23. Pentanesulfonate transport via ABC system  periplasm
   ATP [cytosol] + H2O [cytosol] + Pentanesulfonate [periplasm] -> ADP [cytosol] + H+ [cytosol] + Pentanesulfonate [cytosol] + Phosphate [cytosol]
   Genes: (k141_42_116 and k141_42_117 and k141_42_119) or (k141_69_125 and k141_69_126 and k141_69_127)

Subsystem: Transport, ABC system